Gut microbiome atlas model msp_0687: Thiamine metabolism
Organism: Prevotella sp. UBA630 (metagenomic species pangenome msp_0687)
7 reactions.
The model file names no subsystems; reactions are grouped by the subsystem or pathway that their identifiers have in BiGG, VMH, KEGG or MetaCyc, so a group may be only a fragment of its pathway.

reaction | equation | compartment | EC | gene rule | PMID
rxn02484: ATP:4-amino-5-hydroxymethyl-2-methylpyrimidine 5-phosphotransferase | ATP + Toxopyrimidine -> ADP + 4-Amino-5-phosphomethyl-2-methylpyrimidine | cytosol | 2.7.1.49 | - | -
rxn03108: ATP:4-amino-2-methyl-5-phosphomethylpyrimidine phosphotransferase | ATP + 4-Amino-5-phosphomethyl-2-methylpyrimidine <-> ADP + 4-Amino-2-methyl-5-diphosphomethylpyrimidine | cytosol | 2.7.4.7 | - | -
rxn02305: 2-Methyl-4-amino-5-hydroxymethylpyrimidine-diphosphate:4-methyl-5- | H+ + 4-Methyl-5--2-phosphoethyl-thiazole + 4-Amino-2-methyl-5-diphosphomethylpyrimidine <-> PPi + Thiamine phosphate | cytosol | 2.5.1.3 | - | -
rxn00438: ATP:thiamin-phosphate phosphotransferase | ATP + Thiamine phosphate <-> ADP + TPP | cytosol | 2.7.4.16 | - | -
rxn00436: Thiamin diphosphate phosphohydrolase | H2O + TPP -> Phosphate + H+ + Thiamine phosphate | cytosol | 3.6.1.15 | - | -
rxn01539: thiamin phosphatase, extracellular | H2O + Thiamine phosphate -> Phosphate + H+ + Thiamin | cytosol | 3.1.3.-, 3.1.3.2 | - | -
rxn03909: 1-Deoxy-D-xylulose-5-phosphate pyruvate-lyase (carboxylating) | Pyruvate + H+ + Glyceraldehyde3-phosphate -> CO2 + 1-deoxy-D-xylulose5-phosphate | cytosol | 2.2.1.7 | - | -